N10-formyl-tetrahydrofolate biosynthesis in an organism or community that the file does not name
Subsystem of output_orthofinder_from_CFT073 (PaulineGHG/aucomana), a genome-scale metabolic model of an organism or community that the file does not name. It holds 5 reactions and 5 genes.

1. 5-methyltetrahydrofolate--homocysteine methyltransferase
   L-homocysteine + a 5-methyltetrahydrofolate -> L-methionine + a tetrahydrofolate  (cytosol)
   Genes: UTI89_C4577

2. Glycine cleavage system H protein
   glycine + a tetrahydrofolate + NAD+ <-> a 5,10-methylenetetrahydrofolate + ammonium + CO2 + NADH  (cytosol)
   Genes: UTI89_C3289

3. Serine hydroxymethyltransferase
   L-serine + a tetrahydrofolate <-> a 5,10-methylenetetrahydrofolate + glycine + H2O  (cytosol)
   Genes: UTI89_C2870

4. Thymidylate synthase
   a 5,10-methylenetetrahydrofolate + dUMP -> dTMP + a 7,8-dihydrofolate  (cytosol)
   Genes: UTI89_C3229

5. Dihydrofolate reductase
   a 7,8-dihydrofolate + NADPH + H+ -> a tetrahydrofolate + NADP+  (cytosol)
   Genes: UTI89_C0054

Genes: UTI89_C0054, UTI89_C3289, UTI89_C2870, UTI89_C4577, UTI89_C3229